One subsystem of Path2Models BMID000000141183, a genome-scale metabolic model of Francisella sp. (strain TX077308): 2 reactions and 3 genes.
The model assigns no subsystems; reactions are grouped by the KEGG pathway of their KEGG reaction, so a group may be only a fragment of its pathway. Arrows are two-way because the pipeline did not curate directions.

reaction | equation | compartment | EC | gene rule | PMID
(R)-3-Hydroxybutanoate:NAD+ oxidoreductase | (R)-3-hydroxybutanoate + NAD(+) <-> H(+) + NADH(2-) + acetoacetate | intracellular | 1.1.1.30 | F7308_1308 or MetaCyc_GHZ6_1343_MONOMER | -
Acetoacetate carboxy-lyase (acetone-forming) | H(+) + acetoacetate <-> CO(2) + acetone | intracellular | 4.1.1.4 | F7308_1310 | -

Genes: F7308_1310, F7308_1308, MetaCyc_GHZ6_1343_MONOMER

Subsystem: Synthesis and degradation of ketone bodies